Organism: Escherichia coli K-12
Category: Metabolite Pathway / Metabolic
Propagated by homology from SMP0653532

## Summary
The metabolism of 1-Acyl-sn-glycero-3-phosphoethanolamine compounds represents a tightly coordinated sequence of biosynthetic and degradative processes that connect lipid metabolism with central carbon pathways such as glycolysis. The pathway typically begins with the formation of glycerol 3-phosphate, generated through the NADPH-dependent reduction of dihydroxyacetone phosphate (DHAP) by glycerol-3-phosphate dehydrogenase, linking the lipid pathway to glycolytic intermediates. This glycerol 3-phosphate then serves as a foundational scaffold for phospholipid biosynthesis. In the first acylation step, glycerol-3-phosphate acyltransferase transfers an acyl group from a corresponding acyl-CoA (such as lauroyl-, myristoyl-, or palmitoyl-CoA) to the sn-1 position, producing a lysophosphatidic acid (LysoPA) species. A second acyl chain, typically unsaturated, is added at the sn-2 position by 1-acylglycerol-3-phosphate O-acyltransferase, forming a fully acylated phosphatidic acid (PA). This PA is then activated by CDP-diglyceride synthetase using cytidine triphosphate (CTP) to yield CDP-diacylglycerol (CDP-DG), a key intermediate in the biosynthesis of phospholipids. Through the action of phosphatidylserine synthase, L-serine is incorporated to form phosphatidylserine (PS), which is subsequently decarboxylated by phosphatidylserine decarboxylase to produce phosphatidylethanolamine (PE). This PE can then undergo N-acylation of its ethanolamine headgroup, catalyzed by phospholipase A1, which transfers an additional acyl group (often saturated) from an acyl-CoA to form 1-Acyl-sn-glycero-3-phosphoethanolamine (N-acyl-PE). At this point, the N-acyl-PE molecule may function as a membrane-associated signaling or structural lipid. However, it can also be routed back into central metabolism. Glycerophosphoryl diester phosphodiesterase hydrolyzes the compound to yield 1-acyl-sn-glycerol 3-phosphate, ethanolamine, and a proton. The liberated ethanolamine is further catabolized by ethanolamine ammonia-lyase, which converts it into acetaldehyde and ammonia. Acetaldehyde is then oxidized by acetaldehyde dehydrogenase in the presence of NAD⁺ and Coenzyme A to form acetyl-CoA, a core metabolic intermediate that feeds directly into the TCA cycle or glycolysis via the acetyl-CoA.

## References
PMID 8041620, PMID 9278503, PMID 16738553, PMID 10074094, PMID 6251087, PMID 6997313, PMID 1557036, PMID 2995358, PMID 2002065, PMID 9205837, PMID 3042771, PMID 7610040, PMID 1851953, PMID 2829735

Pathway: 2-Acyl-sn-glycero-3-phosphoglycerol (N-C14:0) metabolism (SMP0678170)